AGORA2 Shigella sonnei Ss046: genome-scale metabolic model of Shigella sonnei Ss046 (version 2.01)
AGORA2 reconstructs the metabolism of human-associated microbes: drafts from KBase/ModelSEED refined with the DEMETER pipeline (Heinken et al. 2023, PMID 36658342).

The model has 3198 reactions, 2626 metabolites and 994 genes. Metabolites by compartment: cytosol 1538, extracellular space 544, periplasm 544.

Subsystems (reactions, genes):
- Transport, periplasmatic: 1110, 0
- Exchange/demand reaction: 562, 100
- Glycerophospholipid metabolism: 191, 29
- Drug metabolism: 183, 2
- Fatty acid synthesis: 136, 12
- Nucleotide interconversion: 85, 55
- Cell wall biosynthesis: 37, 26
- Reactions with no subsystem: 37, 16
- Glycolysis/gluconeogenesis: 34, 47
- Arginine and proline metabolism: 32, 32
- Folate metabolism: 31, 26
- Lipopolysaccharide biosynthesis: 30, 26
- Pentose phosphate pathway: 29, 28
- Valine, leucine, and isoleucine metabolism: 28, 29
- Ubiquinone and other terpenoid-quinone biosynthesis: 26, 23
- Methionine and cysteine metabolism: 26, 27
- Pyruvate metabolism: 26, 38
- Citric acid cycle: 25, 39
- Phenylalanine metabolism: 25, 28
- Starch and sucrose metabolism: 24, 26
- Pyrimidine synthesis: 24, 18
- Fructose and mannose metabolism: 21, 25
- Biotin metabolism: 19, 11
- Pentose and glucuronate interconversions: 19, 25
- Glycine, serine, alanine, and threonine metabolism: 19, 29
- Vitamin B12 metabolism: 18, 20
- Peptide metabolism: 18, 8
- NAD metabolism: 18, 25
- Aminosugar metabolism: 15, 15
- Vitamin B2 metabolism: 15, 16
- Pyrimidine catabolism: 15, 11
- Propanoate metabolism: 14, 24
- Tyrosine metabolism: 14, 18
- Vitamin B6 metabolism: 14, 15
- Thiamine metabolism: 14, 14
- Terpenoid backbone biosynthesis: 14, 8
- Glyoxylate and dicarboxylate metabolism: 14, 23
- CoA synthesis: 13, 11
- Purine catabolism: 13, 16
- Purine synthesis: 13, 12
- Histidine metabolism: 13, 10
- Tryptophan metabolism: 12, 14
- Glutamate metabolism: 12, 19
- Fatty acid oxidation: 12, 11
- Alanine and aspartate metabolism: 12, 16
- Galactose metabolism: 12, 14
- Lysine metabolism: 11, 16
- Glutathione metabolism: 9, 14
- Heme synthesis: 9, 8
- Butanoate metabolism: 8, 9
- Sulfur metabolism: 8, 11
- Ascorbate and aldarate metabolism: 7, 6
- Urea cycle: 7, 13
- Plant polysaccharide degradation: 5, 6
- Unassigned: 5, 4
- Nucleotide salvage pathway: 4, 4
- Others: 4, 4
- Cholesterol metabolism: 4, 3
- Methane metabolism: 3, 2
- Bile acid metabolism: 3, 1
- Beta-alanine metabolism: 3, 6
- Tetrahydrobiopterin metabolism: 3, 2
- Inositol phosphate metabolism: 3, 1
- ROS detoxification: 3, 6
- Aminobenzoate degradation: 2, 2
- Biosynthesis of siderophore group nonribosomal peptides: 2, 2
- Nucleotide sugar metabolism: 2, 3
- tRNA Charging: 2, 2
- Miscellaneous: 2, 3
- Squalene and cholesterol synthesis: 2, 3
- Nitrogen metabolism: 2, 1
- CoA catabolism: 2, 2
- Heparan sulfate degradation: 1, 2
- Oxidative phosphorylation: 1, 1
- Vitamin A metabolism: 1, 5
- Lipoate metabolism: 1, 2
- Carbon fixation in photosynthetic organisms: 1, 1
- Selenoamino acid metabolism: 1, 1
- Naphthalene degradation: 1, 3
- Steroid metabolism: 1, 1
- Bile acid synthesis: 1, 5

Biomass reaction biomass355: 0.0030965 10-Formyltetrahydrofolate + 0.0030965 2-Demethylmenaquinone 8 + 0.0030965 5-Methyltetrahydrofolate + 0.0030965 acyl carrier protein + 0.025011 Peptidoglycan polymer (n subunits) + 0.0030965 Adenosylcobalamin + 0.42793 L-alanine + 0.0030965 S-Adenosyl-L-methionine + 0.2467 L-arginine + 0.20083 L-asparagine + 0.20083 L-aspartate + 40.1102 ATP + 0.0030965 calcium(2+) + 0.0030965 Chloride + 0.010648 cardiolipin (tetraoctadecanoyl, n-C18:0) + 0.010648 cardiolipin (14-methyl-hexadecanoyl, anteiso-C17) + 0.010648 cardiolipin (15-methyl-hexadecanoyl, iso-C17) + 0.0030965 Coenzyme A + 0.0030965 Co2+ + 0.025011 core oligosaccharide lipid A + 0.084104 CTP + 0.0030965 Cu2+ + 0.076146 L-cysteine + 0.015775 dATP + 0.016266 dCTP + 0.016266 dGTP + DNA replication + 0.02504 dTDP-L-rhamnose + 0.015775 dTTP + 0.0030965 Flavin adenine dinucleotide oxidized + 0.0030965 Fe2+ + 0.0030965 Fe3+ + 0.21909 L-glutamine + 0.21909 L-glutamate + 0.50987 Glycine + 0.0030965 Reduced glutathione + 0.13541 GTP + 35.5403 Water + 0.079264 L-histidine + 0.2418 L-isoleucine + 0.0030965 potassium + 0.02504 KDO(2)-lipid IV(A) with laurate + 0.37539 L-leucine + 0.28544 L-lysine + 0.1278 L-methionine + 0.0030965 magnesium + 0.0030965 Mn2+ + 0.0030965 Menaquinone 8 + 0.0030965 Nicotinamide adenine dinucleotide + 0.0030965 Nicotinamide adenine dinucleotide phosphate + 0.010648 phosphatidylethanolamine (dioctadecanoyl, n-C18:0) + 0.010648 Phosphatidylethanolamine (14-methyl-hexadecanoyl, anteiso-C17) + 0.010648 Phosphatidylethanolamine (15-methyl-hexadecanoyl, iso-C17) + 0.010648 Phosphatidylglycerol (dioctadecanoyl, n-C18:0) + 0.010648 Phosphatidylglycerol (14-methyl-hexadecanoyl, anteiso-C17) + 0.010648 Phosphatidylglycerol (15-methyl-hexadecanoyl, iso-C17) + 0.15452 L-phenylalanine + 0.0030965 Protoheme + 0.18435 L-proline + Protein biosynthesis + 0.0030965 Putrescine + 0.0030965 Pyridoxal 5-phosphate + 0.0030965 Ubiquinone-8 + 0.0030965 Riboflavin + RNA transcription + 0.17946 L-serine + 0.0030965 Siroheme + 0.0030965 sulfate + 0.0030965 Spermidine + 0.0030965 5,6,7,8-Tetrahydrofolate + 0.0030965 Thiamine diphosphate + 0.21107 L-threonine + 0.047202 L-tryptophan + 0.12068 L-tyrosine + 0.025011 Undecaprenyl diphosphate + 0.090832 UTP + 0.35223 L-valine + 0.0030965 Zinc => 0.025011 Peptidoglycan polymer (n-1 subunits) + 40 ADP + 0.0030965 apoprotein + Produced biomass + 0.0030965 Cobinamide + 0.0030965 5,6-Dimethylbenzimidazole + 40 proton + 39.9969 hydrogenphosphate + 0.4846 Diphosphate